De Novo Triacylglycerol Biosynthesis TG(i-22:0/i-22:0/i-19:0) (SMP0042416, PW043320)

Organism: Homo sapiens
Category: Metabolite Pathway / Metabolic

Description
A triglyceride (TG, triacylglycerol, TAG, or triacylglyceride) is an ester derived from glycerol and three fatty acids. Triglycerides are the main constituents of body fat in humans and other animals, as well as vegetable fat. They are also present in the blood to enable the bidirectional transference of adipose fat and blood glucose from the liver, and are a major component of human skin oils. (Wikipedia) De novo biosynthesis of triglycerides is also known as the phosphatidic acid pathway, and it is mainly associated with the liver and adipose tissue. All membrane-localized enzymes are coloured dark green in the image. First, dihydroxyacetone phosphate (or glycerone phosphate) from glycolysis is used by the cytosolic enzyme glycerol-3-phosphate dehydrogenase [NAD(+)] to synthesize sn-glycerol 3-phosphate. Second, the mitochondrial outer membrane enzyme glycerol-3-phosphate acyltransferase esterifies an acyl-group to the sn-1 position of sn-glycerol 3-phosphate to form 1-acyl-sn-glycerol 3-phosphate (lysophosphatidic acid or LPA). The next three steps are localized to the endoplasmic reticulum membrane. The enzyme 1-acyl-sn-glycerol-3-phosphate acyltransferase converts LPA into phosphatidic acid (1,2-diacyl-sn-glycerol 3-phosphate) by esterifying an acyl-group to the sn-2 position of the glycerol backbone. Next, magnesium-dependent phosphatidate phosphatase catalyzes the conversion of phosphatidic acid into diacylglycerol. Last, the enzyme diacylglycerol O-acyltransferase synthesizes triacylglycerol from diacylglycerol and a fatty acyl-CoA.

Reactions
1. NADH + Dihydroxyacetone phosphate + Hydrogen Ion => NAD + Glycerol 3-phosphate; catalysed by Glycerol-3-phosphate dehydrogenase [NAD(+)], cytoplasmic (GPD1)
2. Isodocosanoyl-CoA + Glycerol 3-phosphate => Coenzyme A + LPA(i-22:0/0:0); catalysed by Glycerol-3-phosphate acyltransferase 1, mitochondrial (GPAM)
3. LPA(i-22:0/0:0) + Isodocosanoyl-CoA => Coenzyme A + PA(i-22:0/i-22:0); catalysed by 1-acyl-sn-glycerol-3-phosphate acyltransferase alpha (AGPAT1)
4. Water + PA(i-22:0/i-22:0) => DG(i-22:0/i-22:0/0:0) + Phosphate; catalysed by Phosphatidate phosphatase LPIN1 (LPIN1)
5. DG(i-22:0/i-22:0/0:0) + Isononadecanoyl-CoA => Coenzyme A + TG(i-22:0/i-22:0/i-19:0); catalysed by Diacylglycerol O-acyltransferase 1 (DGAT1)

Linked pathways
Glycolysis via Dihydroxyacetone phosphate

Proteins
Glycerol-3-phosphate acyltransferase 1, mitochondrial (GPAM, Q9HCL2); Glycerol-3-phosphate dehydrogenase [NAD(+)], cytoplasmic (GPD1, P21695); 1-acyl-sn-glycerol-3-phosphate acyltransferase alpha (AGPAT1, Q99943); Diacylglycerol O-acyltransferase 1 (DGAT1, O75907); Phosphatidate phosphatase LPIN1 (LPIN1, Q14693)

Metabolites
Coenzyme A; DG(i-22:0/i-22:0/0:0); Dihydroxyacetone phosphate; Glycerol 3-phosphate; Hydrogen Ion; Isodocosanoyl-CoA; Isononadecanoyl-CoA; LPA(i-22:0/0:0); NAD; NADH; PA(i-22:0/i-22:0); Phosphate; TG(i-22:0/i-22:0/i-19:0); Water

References
PMID 18238778, PMID 21873652, PMID 16214399, PMID 8944226, PMID 24549054, PMID 7772607, PMID 14702039, PMID 17974005